Geraniol degradation in Escherichia coli KTE101
Subsystem of AGORA2 Escherichia coli KTE101, a genome-scale metabolic model of Escherichia coli KTE101, version 2.01. It holds 4 reactions and 9 genes.

- Geranyl diphosphate + H2O <-> (3R)-Linalool + Diphosphate in the cytosol. geranyl-diphosphate diphosphate-lyase [(3R)-linalool-forming], encoded by WP_000424181.1 or A1WM_RS02255.
- H2O + NAD+ + trans-Citral <-> Geranic acid + 2 H+ + NADH in the cytosol. geranial:NAD+ oxidoreductase, encoded by A1WM_RS11695 or WP_000799956.1 or WP_001289165.1.
- 3-Hydroxy-5-methylhex-4-enoyl-CoA + NAD+ <-> 5-Methyl-3-oxo-4-hexenoyl-CoA + H+ + NADH in the cytosol. 3-hydroxy-5-methylhex-4-enoyl-CoA:NAD+ oxidoreductase, encoded by A1WM_RS17010 or A1WM_RS09520.
- 3-Hydroxy-3-(4-methylpent-3-en-1-yl)glutaryl-CoA <-> 7-Methyl-3-oxo-6-octenoyl-CoA + Acetate in the cytosol. 3-hydroxy-3-(4-methylpent-3-en-1-yl)glutaryl-CoA acetate-lyase, encoded by WP_000224721.1 or A1WM_RS12625.